Cardiolipin Biosynthesis CL(18:1(11Z)/18:1(11Z)/20:4(5Z,8Z,11Z,14Z)/22:5(4Z,7Z,10Z,13Z,16Z)) (SMP0078771, PW079787)

Organism: Bos taurus
Category: Metabolite Pathway / Metabolic
Propagated by homology from SMP0028573

Summary:
Cardiolipin (CL) is an important component of the inner mitochondrial membrane where it constitutes about 20% of the total lipid composition. It is essential for the optimal function of numerous enzymes that are involved in mitochondrial energy metabolism. (Wikipedia) Cardiolipin biosynthesis occurs mainly in the mitochondria, but there also exists an alternative synthesis route for CDP-diacylglycerol that takes place in the endoplasmic reticulum. This second route may supplement this pathway. All membrane-localized enzymes are coloured dark green in the image. First, dihydroxyacetone phosphate (or glycerone phosphate) from glycolysis is used by the cytosolic enzyme glycerol-3-phosphate dehydrogenase [NAD(+)] to synthesize sn-glycerol 3-phosphate. Second, the mitochondrial outer membrane enzyme glycerol-3-phosphate acyltransferase esterifies an acyl-group to the sn-1 position of sn-glycerol 3-phosphate to form 1-acyl-sn-glycerol 3-phosphate (lysophosphatidic acid or LPA). Third, the enzyme 1-acyl-sn-glycerol-3-phosphate acyltransferase converts LPA into phosphatidic acid (PA or 1,2-diacyl-sn-glycerol 3-phosphate) by esterifying an acyl-group to the sn-2 position of the glycerol backbone. PA is then transferred to the inner mitochondrial membrane to continue cardiolipin synthesis. Fourth, magnesium-dependent phosphatidate cytidylyltransferase catalyzes the conversion of PA into CDP-diacylglycerol. Fifth, CDP-diacylglycerol--glycerol-3-phosphate 3-phosphatidyltransferase synthesizes phosphatidylglycerophosphate (PGP). Sixth, phosphatidylglycerophosphatase and protein-tyrosine phosphatase dephosphorylates PGP to form phosphatidylglycerol (PG). Last, cardiolipin synthase catalyzes the synthesis of cardiolipin by transferring a phosphatidyl group from a second CDP-diacylglycerol to PG. It requires a divalent metal cation cofactor.

Reactions and transport:
1. NADH + Dihydroxyacetone phosphate + Hydrogen Ion => NAD + Glycerol 3-phosphate; catalyst: Glycerol-3-phosphate dehydrogenase [NAD(+)], cytoplasmic (GPD1)
2. Glycerol 3-phosphate + cis-Vaccenoyl-CoA => Coenzyme A + LPA(18:1(11Z)/0:0); catalyst: Dihydroxyacetone phosphate acyltransferase (GNPAT)
3. LPA(18:1(11Z)/0:0) + cis-Vaccenoyl-CoA => Coenzyme A + PA(18:1(11Z)/18:1(11Z)); catalyst: 1-acyl-sn-glycerol-3-phosphate acyltransferase delta (AGPAT4)
4. Transport: PA(18:1(11Z)/18:1(11Z)) [Mitochondrial Outer Membrane] => PA(18:1(11Z)/18:1(11Z)) [Mitochondrial Inner Membrane]
5. Cytidine triphosphate + PA(18:1(11Z)/18:1(11Z)) => Pyrophosphate + CDP-DG(18:1(11Z)/18:1(11Z)); catalyst: Phosphatidate cytidylyltransferase 2 (CDS2); EC 2.7.7.41
6. CDP-DG(18:1(11Z)/18:1(11Z)) + Glycerol 3-phosphate => Cytidine monophosphate + PGP(18:1(11Z)/18:1(11Z)); catalyst: CDP-diacylglycerol--glycerol-3-phosphate 3-phosphatidyltransferase, mitochondrial (PGS1); EC 2.7.8.5
7. Water + PGP(18:1(11Z)/18:1(11Z)) => Phosphate + PG(18:1(11Z)/18:1(11Z)); catalyst: Protein tyrosine phosphatase, mitochondrial 1 (PTPMT1)
8. CDP-DG(20:4(5Z,8Z,11Z,14Z)/22:5(4Z,7Z,10Z,13Z,16Z)) + PG(18:1(11Z)/18:1(11Z)) => Cytidine monophosphate + CL(18:1(11Z)/18:1(11Z)/20:4(5Z,8Z,11Z,14Z)/22:5(4Z,7Z,10Z,13Z,16Z)); catalyst: CRLS1 protein (CRLS1)

Linked pathways:
Glycolysis via Dihydroxyacetone phosphate

Proteins:
Glycerol-3-phosphate dehydrogenase [NAD(+)], cytoplasmic (GPD1, Q5EA88); Phosphatidate cytidylyltransferase 2 (CDS2, A0JNC1); Dihydroxyacetone phosphate acyltransferase (GNPAT, A4IF87); CDP-diacylglycerol--glycerol-3-phosphate 3-phosphatidyltransferase, mitochondrial (PGS1, Q2KJ28); CRLS1 protein (CRLS1, A5PJS7); Protein tyrosine phosphatase, mitochondrial 1 (PTPMT1, Q2NKZ7); 1-acyl-sn-glycerol-3-phosphate acyltransferase delta (AGPAT4, Q5E9R2)

Metabolites:
CDP-DG(18:1(11Z)/18:1(11Z)); CDP-DG(20:4(5Z,8Z,11Z,14Z)/22:5(4Z,7Z,10Z,13Z,16Z)); CL(18:1(11Z)/18:1(11Z)/20:4(5Z,8Z,11Z,14Z)/22:5(4Z,7Z,10Z,13Z,16Z)); Coenzyme A; Cytidine monophosphate; Cytidine triphosphate; Dihydroxyacetone phosphate; Glycerol 3-phosphate; Hydrogen Ion; LPA(18:1(11Z)/0:0); NAD; NADH; PA(18:1(11Z)/18:1(11Z)); PG(18:1(11Z)/18:1(11Z)); PGP(18:1(11Z)/18:1(11Z)); Phosphate; Pyrophosphate; Water; cis-Vaccenoyl-CoA

References:
PMID 22409430, PMID 16305752, PMID 19393038